One subsystem of 908937.9 (emmamglass/PATHGENN), a genome-scale metabolic model of Prevotella dentalis DSM 3688: 6 reactions and 2 genes.
The model file names no subsystems; reactions are grouped by the subsystem or pathway that their identifiers have in BiGG, VMH, KEGG or MetaCyc, so a group may be only a fragment of its pathway.
Gene identifiers with a prefix, such as fmg:HYN48_01260, appear to be sequence matches in KEGG and can belong to other species.

- Chloroacetic acid + H2O <=> Cl- + H+ + Glycolate in the cytosol. Chloroacetic acid halidohydrolase (EC 3.8.1.2, 3.8.1.3), encoded by fmg:HYN48_01260.
- trans-4-Carboxymethylenebut-2-en-4-olide + H2O <=> Maleylacetate + H+ in the cytosol. 4-carboxymethylenebut-2-en-4-olide lactonohydrolase (EC 3.1.1.45), encoded by thc:TCCBUS3UF1_17280.
- 4-Carboxymethylenebut-2-en-4-olide + H2O <=> H+ + Maleylacetate in the cytosol. 4-Carboxymethylenebut-2-en-4-olide lactonohydrolase (EC 3.1.1.45), encoded by thc:TCCBUS3UF1_17280.
- 2,5-Dichloro-carboxymethylenebut-2-en-4-olide + H2O => 2,5-Dichloro-4-oxohex-2-enedioate + H+ in the cytosol. 4-carboxymethylenebut-2-en-4-olide lactonohydrolase (EC 3.1.1.45), encoded by thc:TCCBUS3UF1_17280.
- 2,3,5-Trichlorodienelactone + H2O => 2,3,5-Trichloromaleylacetate + H+ in the cytosol. 2,3,5-trichlorodienelactone lactonohydrolase (EC 3.1.1.45), encoded by thc:TCCBUS3UF1_17280.
- Protoanemonin + H2O <=> cis-Acetylacrylate + H+ in the cytosol. Protoanemonin lactonohydrolase (EC 3.1.1.45), encoded by thc:TCCBUS3UF1_17280.

Genes: fmg:HYN48_01260, thc:TCCBUS3UF1_17280

Subsystem: Chlorocyclohexane and chlorobenzene degradation